iNF517_reducedFVA_splitted (gabrieletaz/MINN): Peptidoglycan Metabolism
Organism: an organism or community that the file does not name
3 reactions and 3 genes.
The model file names no subsystems; reactions are grouped by the subsystem or pathway that their identifiers have in BiGG, VMH, KEGG or MetaCyc, so a group may be only a fragment of its pathway.

1. UDP N acetylmuramoyl L alanyl D glutamyl L lysyl D alanyl D alanine synthetase alpha glutamate (UGLDDS1), EC 6.3.2.10
   D-Alanyl-D-alanine + ATP + UDP-N-acetylmuramoyl-L-alanyl-D-glutamyl-L-lysine => ADP + Phosphate + UDP-N-acetylmuramoyl-L-alanyl-D-glutamyl-L-lysyl-D-alanyl-D-alanine  (cytosol)
   Genes: LLMG_RS01860

2. Phospho N acetylmuramoyl pentapeptide transferase alpha glutamate (PAPPT1), EC 2.7.8.13
   UDP-N-acetylmuramoyl-L-alanyl-D-glutamyl-L-lysyl-D-alanyl-D-alanine + Undecaprenyl phosphate => Undecaprenyl-diphospho-N-acetylmuramoyl-L-alanyl-D-glutamyl-L-lysyl-D-alanyl-D-alanine + UMP  (cytosol)
   Genes: LLMG_RS08440

3. UDP N acetylglucosamine N acetylmuramyl pentapeptide pyrophosphoryl undecaprenol N acetylglucosamine transferase (UAGPT1), EC 2.4.1.227
   Undecaprenyl-diphospho-N-acetylmuramoyl-L-alanyl-D-glutamyl-L-lysyl-D-alanyl-D-alanine + UDP-N-acetyl-D-glucosamine => H+ + Undecaprenyl-diphospho-N-acetylmuramoyl-(N-acetylglucosamine)-L-alanyl-D-glutamyl-L-lysyl-D-alanyl-D-alanine + UDP  (cytosol)
   Genes: LLMG_RS04660

Genes: LLMG_RS08440, LLMG_RS04660, LLMG_RS01860